Fatty acid degradation - Salmonella enterica subsp. enterica serovar Typhi P-stx-12
KEGG pathway sex00071
Organism: Salmonella enterica subsp. enterica serovar Typhi P-stx-12 (Prokaryotes > Bacteria > Enterobacteria > Salmonella)
Derived from the reference map by orthology, which does not show that the pathway is active here.
Only part of this genome's gene assignments is listed here.
Class: Metabolism > Lipid metabolism

[beta-Oxidation (module M00087, complete in this genome)]
Step 1: Palmitoyl-CoA => trans-Hexadec-2-enoyl-CoA. Reaction R01279.
Step 2: trans-Hexadec-2-enoyl-CoA <=> (S)-3-Hydroxyhexadecanoyl-CoA. (S)-3-Hydroxyhexadecanoyl-CoA <=> trans-Hexadec-2-enoyl-CoA + H2O (R04738, EC 4.2.1.17). Catalysed by 3-hydroxyacyl-CoA dehydrogenase / enoyl-CoA hydratase / 3-hydroxybutyryl-CoA epimerase: STBHUCCB_5130; 3-hydroxyacyl-CoA dehydrogenase / enoyl-CoA hydratase / 3-hydroxybutyryl-CoA epimerase / enoyl-CoA isomerase: STBHUCCB_35030.
Step 3: (S)-3-Hydroxyhexadecanoyl-CoA <=> 3-Oxopalmitoyl-CoA. (S)-3-Hydroxyhexadecanoyl-CoA + NAD+ <=> 3-Oxopalmitoyl-CoA + NADH + H+ (R04737, EC 1.1.1.35). Catalysed by 3-hydroxyacyl-CoA dehydrogenase / enoyl-CoA hydratase / 3-hydroxybutyryl-CoA epimerase: STBHUCCB_5130; 3-hydroxyacyl-CoA dehydrogenase / enoyl-CoA hydratase / 3-hydroxybutyryl-CoA epimerase / enoyl-CoA isomerase: STBHUCCB_35030.
Step 4: 3-Oxopalmitoyl-CoA <=> Tetradecanoyl-CoA + Acetyl-CoA. Tetradecanoyl-CoA + Acetyl-CoA <=> CoA + 3-Oxopalmitoyl-CoA (R03991, EC 2.3.1.16). Catalysed by acetyl-CoA acyltransferase: STBHUCCB_35040, STBHUCCB_5120.
Step 5: Tetradecanoyl-CoA => trans-Tetradec-2-enoyl-CoA. Reaction R03990.
Step 6: trans-Tetradec-2-enoyl-CoA <=> (S)-3-Hydroxytetradecanoyl-CoA. (S)-3-Hydroxytetradecanoyl-CoA <=> trans-Tetradec-2-enoyl-CoA + H2O (R04740, EC 4.2.1.17). Catalysed by 3-hydroxyacyl-CoA dehydrogenase / enoyl-CoA hydratase / 3-hydroxybutyryl-CoA epimerase: STBHUCCB_5130; 3-hydroxyacyl-CoA dehydrogenase / enoyl-CoA hydratase / 3-hydroxybutyryl-CoA epimerase / enoyl-CoA isomerase: STBHUCCB_35030.
Step 7: (S)-3-Hydroxytetradecanoyl-CoA <=> 3-Oxotetradecanoyl-CoA. (S)-3-Hydroxytetradecanoyl-CoA + NAD+ <=> 3-Oxotetradecanoyl-CoA + NADH (R04739, EC 1.1.1.35). Catalysed by 3-hydroxyacyl-CoA dehydrogenase / enoyl-CoA hydratase / 3-hydroxybutyryl-CoA epimerase: STBHUCCB_5130; 3-hydroxyacyl-CoA dehydrogenase / enoyl-CoA hydratase / 3-hydroxybutyryl-CoA epimerase / enoyl-CoA isomerase: STBHUCCB_35030.
Step 8: 3-Oxotetradecanoyl-CoA <=> Lauroyl-CoA + Acetyl-CoA. Lauroyl-CoA + Acetyl-CoA <=> CoA + 3-Oxotetradecanoyl-CoA (R03858, EC 2.3.1.16). Catalysed by acetyl-CoA acyltransferase: STBHUCCB_35040, STBHUCCB_5120.
Step 9: Lauroyl-CoA => 2-trans-Dodecenoyl-CoA. Reaction R03857.
Step 10: 2-trans-Dodecenoyl-CoA <=> (S)-3-Hydroxydodecanoyl-CoA. (S)-3-Hydroxydodecanoyl-CoA <=> 2-trans-Dodecenoyl-CoA + H2O (R04170, EC 4.2.1.17). Catalysed by 3-hydroxyacyl-CoA dehydrogenase / enoyl-CoA hydratase / 3-hydroxybutyryl-CoA epimerase: STBHUCCB_5130; 3-hydroxyacyl-CoA dehydrogenase / enoyl-CoA hydratase / 3-hydroxybutyryl-CoA epimerase / enoyl-CoA isomerase: STBHUCCB_35030.
Step 11: (S)-3-Hydroxydodecanoyl-CoA <=> 3-Oxododecanoyl-CoA. (S)-3-Hydroxydodecanoyl-CoA + NAD+ <=> 3-Oxododecanoyl-CoA + NADH + H+ (R04741, EC 1.1.1.35). Catalysed by 3-hydroxyacyl-CoA dehydrogenase / enoyl-CoA hydratase / 3-hydroxybutyryl-CoA epimerase: STBHUCCB_5130; 3-hydroxyacyl-CoA dehydrogenase / enoyl-CoA hydratase / 3-hydroxybutyryl-CoA epimerase / enoyl-CoA isomerase: STBHUCCB_35030.
Step 12: 3-Oxododecanoyl-CoA <=> Decanoyl-CoA + Acetyl-CoA. Decanoyl-CoA + Acetyl-CoA <=> CoA + 3-Oxododecanoyl-CoA (R04742, EC 2.3.1.16). Catalysed by acetyl-CoA acyltransferase: STBHUCCB_35040, STBHUCCB_5120.
Step 13: Decanoyl-CoA => trans-Dec-2-enoyl-CoA. Reaction R04754.
Step 14: trans-Dec-2-enoyl-CoA <=> (S)-Hydroxydecanoyl-CoA. (S)-Hydroxydecanoyl-CoA <=> trans-Dec-2-enoyl-CoA + H2O (R04744, EC 4.2.1.17). Catalysed by 3-hydroxyacyl-CoA dehydrogenase / enoyl-CoA hydratase / 3-hydroxybutyryl-CoA epimerase: STBHUCCB_5130; 3-hydroxyacyl-CoA dehydrogenase / enoyl-CoA hydratase / 3-hydroxybutyryl-CoA epimerase / enoyl-CoA isomerase: STBHUCCB_35030.
Step 15: (S)-Hydroxydecanoyl-CoA <=> 3-Oxodecanoyl-CoA. Reaction R04743.
Step 16: 3-Oxodecanoyl-CoA <=> Octanoyl-CoA + Acetyl-CoA. Octanoyl-CoA + Acetyl-CoA <=> CoA + 3-Oxodecanoyl-CoA (R03778, EC 2.3.1.16). Catalysed by acetyl-CoA acyltransferase: STBHUCCB_35040, STBHUCCB_5120.
Step 17: Octanoyl-CoA => trans-Oct-2-enoyl-CoA. Reaction R03777.
Step 18: trans-Oct-2-enoyl-CoA <=> (S)-3-Hydroxyoctanoyl-CoA. (S)-3-Hydroxyoctanoyl-CoA <=> trans-Oct-2-enoyl-CoA + H2O (R04746, EC 4.2.1.17). Catalysed by 3-hydroxyacyl-CoA dehydrogenase / enoyl-CoA hydratase / 3-hydroxybutyryl-CoA epimerase: STBHUCCB_5130; 3-hydroxyacyl-CoA dehydrogenase / enoyl-CoA hydratase / 3-hydroxybutyryl-CoA epimerase / enoyl-CoA isomerase: STBHUCCB_35030.
Step 19: (S)-3-Hydroxyoctanoyl-CoA <=> 3-Oxooctanoyl-CoA. (S)-3-Hydroxyoctanoyl-CoA + NAD+ <=> 3-Oxooctanoyl-CoA + NADH + H+ (R04745, EC 1.1.1.35). Catalysed by 3-hydroxyacyl-CoA dehydrogenase / enoyl-CoA hydratase / 3-hydroxybutyryl-CoA epimerase: STBHUCCB_5130; 3-hydroxyacyl-CoA dehydrogenase / enoyl-CoA hydratase / 3-hydroxybutyryl-CoA epimerase / enoyl-CoA isomerase: STBHUCCB_35030.
Step 20: 3-Oxooctanoyl-CoA <=> Hexanoyl-CoA + Acetyl-CoA. Hexanoyl-CoA + Acetyl-CoA <=> CoA + 3-Oxooctanoyl-CoA (R04747, EC 2.3.1.16). Catalysed by acetyl-CoA acyltransferase: STBHUCCB_35040, STBHUCCB_5120.
Step 21: Hexanoyl-CoA => trans-Hex-2-enoyl-CoA. Reaction R04751.
Step 22: trans-Hex-2-enoyl-CoA <=> (S)-Hydroxyhexanoyl-CoA. (S)-Hydroxyhexanoyl-CoA <=> trans-Hex-2-enoyl-CoA + H2O (R04749, EC 4.2.1.17). Catalysed by 3-hydroxyacyl-CoA dehydrogenase / enoyl-CoA hydratase / 3-hydroxybutyryl-CoA epimerase: STBHUCCB_5130; 3-hydroxyacyl-CoA dehydrogenase / enoyl-CoA hydratase / 3-hydroxybutyryl-CoA epimerase / enoyl-CoA isomerase: STBHUCCB_35030.
Step 23: (S)-Hydroxyhexanoyl-CoA <=> 3-Oxohexanoyl-CoA. (S)-Hydroxyhexanoyl-CoA + NAD+ <=> 3-Oxohexanoyl-CoA + NADH + H+ (R04748, EC 1.1.1.35). Catalysed by 3-hydroxyacyl-CoA dehydrogenase / enoyl-CoA hydratase / 3-hydroxybutyryl-CoA epimerase: STBHUCCB_5130; 3-hydroxyacyl-CoA dehydrogenase / enoyl-CoA hydratase / 3-hydroxybutyryl-CoA epimerase / enoyl-CoA isomerase: STBHUCCB_35030.
Step 24: 3-Oxohexanoyl-CoA <=> Butanoyl-CoA + Acetyl-CoA. Acetyl-CoA + Butanoyl-CoA <=> CoA + 3-Oxohexanoyl-CoA (R01177, EC 2.3.1.16, 2.3.1.9). Catalysed by acetyl-CoA C-acetyltransferase: STBHUCCB_30890; acetyl-CoA acyltransferase: STBHUCCB_35040, STBHUCCB_5120.
Step 25: Butanoyl-CoA => Crotonoyl-CoA. Reaction R01175.
Step 26: Crotonoyl-CoA <=> (S)-3-Hydroxybutanoyl-CoA. (S)-3-Hydroxybutanoyl-CoA <=> Crotonoyl-CoA + H2O (R03026, EC 4.2.1.17). Catalysed by 3-hydroxyacyl-CoA dehydrogenase / enoyl-CoA hydratase / 3-hydroxybutyryl-CoA epimerase: STBHUCCB_5130; 3-hydroxyacyl-CoA dehydrogenase / enoyl-CoA hydratase / 3-hydroxybutyryl-CoA epimerase / enoyl-CoA isomerase: STBHUCCB_35030.
Step 27: (S)-3-Hydroxybutanoyl-CoA <=> Acetoacetyl-CoA. (S)-3-Hydroxybutanoyl-CoA + NAD+ <=> Acetoacetyl-CoA + NADH + H+ (R01975, EC 1.1.1.35). Catalysed by 3-hydroxyacyl-CoA dehydrogenase / enoyl-CoA hydratase / 3-hydroxybutyryl-CoA epimerase: STBHUCCB_5130; 3-hydroxyacyl-CoA dehydrogenase / enoyl-CoA hydratase / 3-hydroxybutyryl-CoA epimerase / enoyl-CoA isomerase: STBHUCCB_35030.
Step 28: Acetoacetyl-CoA <=> Acetyl-CoA. 2 Acetyl-CoA <=> CoA + Acetoacetyl-CoA (R00238, EC 2.3.1.16, 2.3.1.9). Catalysed by acetyl-CoA C-acetyltransferase: STBHUCCB_30890; acetyl-CoA acyltransferase: STBHUCCB_35040, STBHUCCB_5120.

[Further reactions]
- Hexadecanoic acid <=> Palmitoyl-CoA. ATP + Hexadecanoic acid + CoA <=> AMP + Palmitoyl-CoA + Diphosphate (R01280, EC 6.2.1.3). Catalysed by long-chain-fatty-acid---CoA ligase: STBHUCCB_11340.
- (S)-3-Hydroxybutanoyl-CoA <=> (R)-3-Hydroxybutanoyl-CoA (R03276, EC 5.1.2.3). Catalysed by 3-hydroxyacyl-CoA dehydrogenase / enoyl-CoA hydratase / 3-hydroxybutyryl-CoA epimerase: STBHUCCB_5130; 3-hydroxyacyl-CoA dehydrogenase / enoyl-CoA hydratase / 3-hydroxybutyryl-CoA epimerase / enoyl-CoA isomerase: STBHUCCB_35030.
- Acyl-carrier protein + Long-chain fatty acid <=> Long-chain acyl-[acyl-carrier protein]. ATP + Long-chain fatty acid + Acyl-carrier protein <=> AMP + Diphosphate + Long-chain acyl-[acyl-carrier protein] (R01406, EC 6.2.1.20). Catalysed by acyl-[acyl-carrier-protein]-phospholipid O-acyltransferase / long-chain-fatty-acid--[acyl-carrier-protein] ligase: STBHUCCB_30770.
- cis,cis-3,6-Dodecadienoyl-CoA <=> trans,cis-Lauro-2,6-dienoyl-CoA (R04756, EC 5.3.3.8). Catalysed by 3-hydroxyacyl-CoA dehydrogenase / enoyl-CoA hydratase / 3-hydroxybutyryl-CoA epimerase / enoyl-CoA isomerase: STBHUCCB_35030.
- Primary alcohol <=> Aldehyde. Primary alcohol + NAD+ <=> Aldehyde + NADH + H+ (R00623, EC 1.1.1.1). Catalysed by alcohol dehydrogenase: STBHUCCB_37620; acetaldehyde dehydrogenase / alcohol dehydrogenase: STBHUCCB_17650; alcohol dehydrogenase, propanol-preferring: STBHUCCB_15790.

[Modules complete in this genome]
- beta-Oxidation, acyl-CoA synthesis (M00086)
- beta-Oxidation (M00087)
